Glycine, serine and threonine metabolism in an organism or community that the file does not name
Subsystem of 2014_09_10_model (marichards/methanococcus), a genome-scale metabolic model of an organism or community that the file does not name. It holds 18 reactions and 14 genes.
The model file names no subsystems; reactions are grouped by the subsystem or pathway that their identifiers have in BiGG, VMH, KEGG or MetaCyc, so a group may be only a fragment of its pathway.

reaction | equation | compartment | EC | gene rule | PMID
rxn01302_c0: L-Homoserine:NADP+ oxidoreductase | NADP + L-Homoserine <=> H + NADPH + L-Aspartate4-semialdehyde | cytosol | 1.1.1.3 | mmp1702 | -
rxn01301_c0: L-Homoserine:NAD+ oxidoreductase | NAD + L-Homoserine <=> H + NADH + L-Aspartate4-semialdehyde | cytosol | 1.1.1.3 | mmp1702 | -
rxn01101_c0: 3-Phospho-D-glycerate:NAD+ 2-oxidoreductase | NAD + 3-Phosphoglycerate <=> H + NADH + 3-Phosphonooxypyruvate | cytosol | 1.1.1.95 | mmp1588 or mmp0870 | -
rxn02914_c0: 3-Phosphoserine:2-oxoglutarate aminotransferase | 3-Phosphonooxypyruvate + L-Glutamate => 2-Oxoglutarate + phosphoserine | cytosol | 2.6.1.52 | mmp0391 | -
rxn00420_c0: L-O-Phosphoserine phosphohydrolase | H2O + phosphoserine => H + Phosphate + L-Serine | cytosol | 3.1.3.3 | mmp0542 or mmp0541 | -
rxn01964_c0: L-Serine hydro-lyase (adding indoleglycerol-phosphate) | L-Serine + Indoleglycerol_phosphate => H2O + Glyceraldehyde3-phosphate + L-Tryptophan | cytosol | 4.2.1.20 | mmp1002 and mmp1003 | -
rxn00692_c0: 5,10-Methylenetetrahydrofolate:glycine hydroxymethyltransferase | L-Serine + Tetrahydrofolate => H2O + Glycine + 5-10-Methylenetetrahydrofolate | cytosol | 2.1.2.1 | - | -
rxn05909_c0: L-Serine hydro-lyase (adding homocysteine) | H2S + L-Serine => H2O + L-Cysteine | cytosol | 4.2.1.22 | - | -
rxn01300_c0: ATP:L-homoserine O-phosphotransferase | L-Homoserine + ATP <=> ADP + O-Phospho-L-homoserine | cytosol | 2.7.1.39 | mmp0295 | -
rxn01069_c0: O-Phospho-L-homoserine phospho-lyase (adding water) | H2O + O-Phospho-L-homoserine => H + L-Threonine + Phosphate | cytosol | 4.2.3.1, 4.2.99.2 | mmp0135 | -
rxn00737_c0: L-threonine ammonia-lyase | L-Threonine => NH3 + 2-Oxobutyrate | cytosol | 4.3.1.19 | - | -
rxn01068_c0: L-Threonine:NAD+ oxidoreductase | L-Threonine + NAD => H + NADH + L-2-Amino-acetoacetate | cytosol | 1.1.1.103 | - | -
rxn00274_c0: Succinyl-CoA:glycine C-succinyl-transferase(decarboxylating) | CoA + L-2-Amino-acetoacetate => Acetyl-CoA + Glycine | cytosol | 2.3.1.29 | mmp1574 | -
rxn00541_c0: L-Threonine acetaldehyde-lyase | L-Threonine => Glycine + Acetaldehyde | cytosol | 4.1.2.5 | - | -
rxn00337_c0: ATP:L-aspartate 4-phosphotransferase | H + ATP + L-Aspartate <=> ADP + 4-Phospho-L-aspartate | cytosol | 2.7.2.4 | mmp1017 | -
rxn01643_c0: L-Aspartate-4-semialdehyde:NADP+ oxidoreductase (phosphorylating) | NADPH + 4-Phospho-L-aspartate => NADP + Phosphate + L-Aspartate4-semialdehyde | cytosol | 1.2.1.11 | mmp1391 | -
rxn06493_c0: dihydrolipoylprotein:NAD+ oxidoreductase | NAD + Dihydrolipolprotein <=> H + NADH + Lipoylprotein | cytosol | 1.8.1.4 | mmp1332 | -
rxn02667_c0: (R)-1-Aminopropan-2-ol:NAD+ oxidoreductase | NAD + 1-Aminopropan-2-ol => H + NADH + Aminoacetone | cytosol | 1.1.1.75 | - | -

Genes: mmp1702, mmp1588, mmp0870, mmp0135, mmp1002, mmp1003, mmp0295, mmp1017, mmp1391, mmp1332, mmp0542, mmp0541, mmp0391, mmp1574